# Peroxisome - Nonlabens sp. MIC269
KEGG pathway nom04146
Organism: Nonlabens sp. MIC269 (Prokaryotes > Bacteria > Bacteroidota > Nonlabens)
Derived from the reference map by orthology, which does not show that the pathway is active here.
Class: Cellular Processes > Transport and catabolism

Peroxisomes are essential organelles that play a key role in redox signalling and lipid homeostasis. They contribute to many crucial metabolic processes such as fatty acid oxidation, biosynthesis of ether lipids and free radical detoxification. The biogenesis of peroxisomes starts with the early peroxins PEX3, PEX16 and PEX19 and proceeds via several steps. The import of membrane proteins into peroxisomes needs PEX19 for recognition, targeting and insertion via docking at PEX3. Matrix proteins in the cytosol are recognized by peroxisomal targeting signals (PTS) and transported to the docking complex at the peroxisomal membrane. Peroxisomes' deficiencies lead to severe and often fatal inherited peroxisomal disorders (PD). PDs are usually classified in two groups. The first group is disorders of peroxisome biogenesis which include Zellweger syndrome, and the second group is single peroxisomal enzyme deficiencies.

[Genes]
- AAT17_01105: AMP-dependent synthetase [K01897; EC 6.2.1.3]
- AAT17_09175: mevalonate kinase [K00869; EC 2.7.1.36]
- AAT17_01610: isocitrate dehydrogenase [K00031; EC 1.1.1.42]
- AAT17_12290: isocitrate dehydrogenase [K00031; EC 1.1.1.42]
- AAT17_10315: hydroxymethylglutaryl-CoA lyase [K01640; EC 4.1.3.4]
- AAT17_08760: superoxide dismutase [K04564; EC 1.15.1.1]
